AGORA2 Campylobacter jejuni subsp jejuni 129 258: Pentose and glucuronate interconversions
Organism: Campylobacter jejuni subsp jejuni 129 258
5 reactions and 6 genes.

- D-ribulose 5-phosphate(2-) <-> D-Arabinose 5-phosphate in the cytosol. arabinose-5-phosphate isomerase (EC 5.3.1.13), encoded by CJE1_RS02870.
- 2-Dehydro-3-deoxy-D-gluconate + ATP -> 2-Dehydro-3-deoxy-D-gluconate 6-phosphate + ADP + proton in the cytosol. 2-dehydro-3-deoxygluconokinase (EC 2.7.1.178, 2.7.1.45), encoded by CJE1_RS04665.
- D-ribose <-> D-ribulose in the cytosol. D ribose aldose ketose isomerase, encoded by CJE1_RS06135.
- L-Ribulose 5-phosphate <-> L-Xylulose 5-phosphate in the cytosol. L-ribulose-5-phosphate 3-epimerase (EC 5.1.3.22, 5.-.-.-), encoded by 889213.3.194_38.peg.
- aldehydo-D-xylose <-> D-xylulose in the cytosol. xylose isomerase (EC 5.3.1.5), encoded by CJE1_RS02395 or WP_002855462.1.

Genes: CJE1_RS02870, CJE1_RS04665, CJE1_RS06135, 889213.3.194_38.peg, CJE1_RS02395, WP_002855462.1